Neisseria meningitidis MC58 SEED model (ModelSEED/ProjectNotebooks): Sialic Acid Metabolism
Organism: Neisseria meningitidis MC58
6 reactions and 5 genes.

1. Acetyl-CoA:D-glucosamine-1-phosphate N-acetyltransferase, EC 2.3.1.157
   Acetyl-CoA + D-Glucosamine1-phosphate -> CoA + H+ + N-Acetyl-D-glucosamine1-phosphate  (cytosol)
   Genes: peg.38

2. UTP:N-acetyl-alpha-D-glucosamine-1-phosphate uridylyltransferase, EC 2.7.7.23
   UTP + N-Acetyl-D-glucosamine1-phosphate <-> PPi + UDP-N-acetylglucosamine  (cytosol)
   Genes: peg.38

3. UDP-N-acetyl-D-glucosamine 2-epimerase, EC 5.1.3.14
   UDP-N-acetylglucosamine <-> UDP-N-acetyl-D-mannosamine  (cytosol)
   Genes: peg.68

4. N-Acetylneuraminate pyruvate-lyase (pyruvate-phosphorylating), EC 2.5.1.56
   H2O + Phosphoenolpyruvate + N-Acetyl-D-mannosamine -> Phosphate + H+ + Neu5Ac  (cytosol)
   Genes: peg.66

5. CTP:N-acylneuraminate cytidylyltransferase, EC 2.7.7.43
   CTP + Neu5Ac -> PPi + CMP-N-acetylneuraminate  (cytosol)
   Genes: peg.67

6. D-Glucosamine 1-phosphate 1,6-phosphomutase, EC 5.4.2.10
   D-Glucosamine1-phosphate <-> D-Glucosamine phosphate  (cytosol)
   Genes: peg.1628